D-Alanine metabolism in Prevotella intermedia ATCC 25611 = DSM 20706
Subsystem of 1122984.13 (emmamglass/PATHGENN), a genome-scale metabolic model of Prevotella intermedia ATCC 25611 = DSM 20706. It holds 3 reactions and 4 genes.
The model file names no subsystems; reactions are grouped by the subsystem or pathway that their identifiers have in BiGG, VMH, KEGG or MetaCyc, so a group may be only a fragment of its pathway.
Gene identifiers with a prefix, such as aps:CFPG_122, appear to be sequence matches in KEGG and can belong to other species.

reaction | equation | compartment | EC | gene rule | PMID
ALAR | L-Alanine <-> D-Alanine | cytosol | 5.1.1.1 | aps:CFPG_122 | -
ALAALAr | 2 D-Alanine + ATP -> ADP + Phosphate + Ala-Ala + H+ | cytosol | 6.3.2.4 | hhy:Halhy_2387 or pit:PIN17_A0435 | -
D-Alanine:poly(ribitol phosphate) ligase (AMP-forming) | (Ribitol phosphate)n + ATP + D-Alanine <-> O-D-Alanyl-poly(ribitol phosphate) + PPi + AMP + H+ | cytosol | 6.1.1.13 | ppc:HMPREF9154_3069 | -